A KEGG organism pathway
Organism: Helicobacter pylori oki898 (Prokaryotes > Bacteria > Campylobacterota > Helicobacter)
Genes are placed on KEGG's reference pathway by orthology. The organism may not use every step.
Only part of this genome's gene assignments is listed here.

[Reaction sequence 1]
Step 1: D-Fructose 6-phosphate + D-Glyceraldehyde 3-phosphate <=> D-Erythrose 4-phosphate + D-Xylulose 5-phosphate (R01067, EC 2.2.1.1). Catalysed by transketolase: HPOKI898_02100.
Step 2: D-Erythrose 4-phosphate + D-Fructose 6-phosphate <=> Sedoheptulose 7-phosphate + D-Glyceraldehyde 3-phosphate. Sedoheptulose 7-phosphate + D-Glyceraldehyde 3-phosphate <=> D-Erythrose 4-phosphate + D-Fructose 6-phosphate (R08575, EC 2.2.1.2). Catalysed by transaldolase: HPOKI898_07570.
Step 3: Sedoheptulose 7-phosphate + D-Glyceraldehyde 3-phosphate <=> D-Ribose 5-phosphate + D-Xylulose 5-phosphate (R01641, EC 2.2.1.1). Catalysed by transketolase: HPOKI898_02100.
Step 4: D-Xylulose 5-phosphate <=> D-Ribulose 5-phosphate. D-Ribulose 5-phosphate <=> D-Xylulose 5-phosphate (R01529, EC 5.1.3.1). Catalysed by ribulose-phosphate 3-epimerase: HPOKI898_07870.
Step 5: D-Ribulose 5-phosphate <=> D-Ribose 5-phosphate. D-Ribose 5-phosphate <=> D-Ribulose 5-phosphate (R01056, EC 5.3.1.6). Catalysed by ribose 5-phosphate isomerase B: HPOKI898_04145.

[Reaction sequence 2]
Step 1: beta-D-Glucose 6-phosphate => D-Glucono-1,5-lactone 6-phosphate. beta-D-Glucose 6-phosphate + NADP+ <=> D-Glucono-1,5-lactone 6-phosphate + NADPH + H+ (R02736, EC 1.1.1.363, 1.1.1.49). Catalysed by glucose-6-phosphate 1-dehydrogenase: HPOKI898_05790.
Step 2: D-Glucono-1,5-lactone 6-phosphate => 6-Phospho-D-gluconate. D-Glucono-1,5-lactone 6-phosphate + H2O <=> 6-Phospho-D-gluconate (R02035, EC 3.1.1.31). Catalysed by 6-phosphogluconolactonase: HPOKI898_05795.
Step 3: 6-Phospho-D-gluconate => 2-Dehydro-3-deoxy-6-phospho-D-gluconate. 6-Phospho-D-gluconate <=> 2-Dehydro-3-deoxy-6-phospho-D-gluconate + H2O (R02036, EC 4.2.1.12). Catalysed by phosphogluconate dehydratase: HPOKI898_05785.
Step 4: 2-Dehydro-3-deoxy-6-phospho-D-gluconate <=> D-Glyceraldehyde 3-phosphate + Pyruvate (R05605, EC 4.1.2.14). Catalysed by 2-dehydro-3-deoxyphosphogluconate aldolase / (4S)-4-hydroxy-2-oxoglutarate aldolase: HPOKI898_05780.

[Reaction sequence 3 (genes listed for only part of it)]
Step 1: beta-D-Glucose 6-phosphate => D-Glucono-1,5-lactone 6-phosphate. Reaction R02736 (HPOKI898_05790), as in step 1 of reaction sequence 2. Alternatively: beta-D-Glucose 6-phosphate + NAD+ <=> D-Glucono-1,5-lactone 6-phosphate + NADH + H+ (R10907, EC 1.1.1.363). Catalysed by glucose-6-phosphate 1-dehydrogenase: HPOKI898_05790.
Step 2: D-Glucono-1,5-lactone 6-phosphate => 6-Phospho-D-gluconate. Reaction R02035 (HPOKI898_05795), as in step 2 of reaction sequence 2.
Step 3: 6-Phospho-D-gluconate => D-Ribulose 5-phosphate. Reaction R01528 or R10221.
Step 4: D-Ribulose 5-phosphate <=> D-Xylulose 5-phosphate. Reaction R01529 (HPOKI898_07870), as in step 4 of reaction sequence 1.
Step 5: From the product of step 3: D-Ribulose 5-phosphate <=> D-Ribose 5-phosphate. Reaction R01056 (HPOKI898_04145), as in step 5 of reaction sequence 1.
Step 6: D-Ribose 5-phosphate + D-Xylulose 5-phosphate <=> Sedoheptulose 7-phosphate + D-Glyceraldehyde 3-phosphate. Reaction R01641 (HPOKI898_02100), as in step 3 of reaction sequence 1.
Step 7: Sedoheptulose 7-phosphate + D-Glyceraldehyde 3-phosphate <=> D-Erythrose 4-phosphate + D-Fructose 6-phosphate. Reaction R08575 (HPOKI898_07570), as in step 2 of reaction sequence 1.
Step 8: D-Erythrose 4-phosphate + D-Xylulose 5-phosphate <=> D-Fructose 6-phosphate + D-Glyceraldehyde 3-phosphate. Reaction R01067 (HPOKI898_02100), as in step 1 of reaction sequence 1.
Step 9: D-Fructose 6-phosphate <=> alpha-D-Glucose 6-phosphate. alpha-D-Glucose 6-phosphate <=> D-Fructose 6-phosphate (R13199, EC 5.3.1.9). Catalysed by glucose-6-phosphate isomerase: HPOKI898_06155.
Step 10: alpha-D-Glucose 6-phosphate <=> beta-D-Glucose 6-phosphate (R02739, EC 5.3.1.9). Catalysed by glucose-6-phosphate isomerase: HPOKI898_06155.

[Further reactions]
- D-Fructose 1,6-bisphosphate <=> D-Glyceraldehyde 3-phosphate. D-Fructose 1,6-bisphosphate <=> Glycerone phosphate + D-Glyceraldehyde 3-phosphate (R01068, EC 4.1.2.13). Catalysed by fructose-bisphosphate aldolase, class II: HPOKI898_01195.
- D-Ribose 5-phosphate <=> 5-Phospho-alpha-D-ribose 1-diphosphate. ATP + D-Ribose 5-phosphate <=> AMP + 5-Phospho-alpha-D-ribose 1-diphosphate (R01049, EC 2.7.6.1). Catalysed by ribose-phosphate pyrophosphokinase: HPOKI898_03340.
- D-Fructose 1,6-bisphosphate => D-Fructose 6-phosphate. D-Fructose 1,6-bisphosphate + H2O <=> D-Fructose 6-phosphate + Orthophosphate (R00762, EC 3.1.3.11). Catalysed by fructose-1,6-bisphosphatase I: HPOKI898_07875.
- alpha-D-Glucose 6-phosphate <=> beta-D-Fructose 6-phosphate (R02740, EC 5.3.1.9). Catalysed by glucose-6-phosphate isomerase: HPOKI898_06155.
- alpha-D-Ribose 1-phosphate <=> D-Ribose 5-phosphate (R01057, EC 5.4.2.2, 5.4.2.7). Catalysed by phosphopentomutase: HPOKI898_06225; phosphomannomutase / phosphoglucomutase: HPOKI898_06770.
- 2-Deoxy-D-ribose 1-phosphate <=> 2-Deoxy-D-ribose 5-phosphate (R02749, EC 5.4.2.7). Catalysed by phosphopentomutase: HPOKI898_06225.

The pathway described above: Pentose phosphate pathway - Helicobacter pylori oki898
KEGG pathway hpyj00030
Class: Metabolism > Carbohydrate metabolism

[Modules complete in this genome]
- PRPP biosynthesis, ribose-5P => PRPP (M00005)
- Pentose phosphate pathway, non-oxidative phase, fructose-6P => ribose-5P (M00007)
- Entner-Doudoroff pathway, glucose-6P => glyceraldehyde-3P + pyruvate (M00008)
